One subsystem of . (ModelSEED/MicrobiomeNotebooks), a genome-scale metabolic model of Solobacterium moorei DSM 22971: 3 reactions and 1 gene.
The model file names no subsystems; reactions are grouped by the subsystem or pathway that their identifiers have in BiGG, VMH, KEGG or MetaCyc, so a group may be only a fragment of its pathway.

1. L-ascorbate 6-phosphate lactonase, EC 3.1.1.-
   H2O + L-Ascorbate 6-phosphate → 3-keto-L-gulonate-6-phosphate  (cytosol)
   Genes: DIOFOH_04865

2. 5-Dehydro-4-deoxy-D-glucarate tartronate-semialdehyde-lyase, EC 4.1.2.20
   Pyruvate + Tartronate semialdehyde → 5-Dehydro-4-deoxy-D-glucarate  (cytosol)

3. 5-Dehydro-4-deoxy-D-glucarate hydro-lyase (decarboxylating), EC 4.2.1.41
   5-Dehydro-4-deoxy-D-glucarate + H+ → 2,5-Dioxopentanoate + H2O + CO2  (cytosol)

Subsystem: Ascorbate and aldarate metabolism